Sulfur metabolism in Cereibacter sphaeroides 2.4.1
Subsystem of KBase model GCF_000012905.2, a genome-scale metabolic model of Cereibacter sphaeroides 2.4.1. It holds 3 reactions and 2 genes.
The model file names no subsystems; reactions are grouped by the subsystem or pathway that their identifiers have in BiGG, VMH, KEGG or MetaCyc, so a group may be only a fragment of its pathway.

reaction | equation | compartment | EC | gene rule | PMID
AMP,sulfite:thioredoxin-disulfide oxidoreductase(adenosine-5'-phosphosulfate-forming) | APS + trdrd → AMP + H+ + Sulfite + trdox | cytosol | 1.8.4.10 | RSP_1941 | -
hydrogen-sulfide:NADP+ oxidoreductase | 3 H2O + 3 NADP + H2S ⇌ 3 NADPH + 3 H+ + Sulfite | cytosol | 1.8.1.2, 1.8.2.2 | RSP_1942 | -
adenosine 3',5'-bisphosphate,sulfite:oxidized-thioredoxin oxidoreductase (3'-phosphoadenosine-5'-phosphosulfate -forming) | 3-phosphoadenylylsulfate + trdrd → Adenosine 3-5-bisphosphate + H+ + Sulfite + trdox | cytosol | 1.8.4.8 | RSP_1941 | -